A KEGG organism pathway
Organism: Dolichospermum flos-aquae (Prokaryotes > Bacteria > Cyanobacteriota > Dolichospermum)
Genes are placed on KEGG's reference pathway by orthology. The organism may not use every step.

Reaction sequence 1:
1. Pyruvate => (S)-2-Acetolactate. (S)-2-Acetolactate + CO2 <=> 2 Pyruvate (R00226, EC 2.2.1.6). Catalysed by acetolactate synthase I/II/III large subunit: HGD76_12825, ilvB (HGD76_21085); acetolactate synthase I/III small subunit: ilvN (HGD76_22040).
2. (S)-2-Acetolactate <=> 3-Hydroxy-3-methyl-2-oxobutanoic acid (R05071, EC 1.1.1.86). Catalysed by ketol-acid reductoisomerase: ilvC (HGD76_14750).
3. 3-Hydroxy-3-methyl-2-oxobutanoic acid => (R)-2,3-Dihydroxy-3-methylbutanoate. (R)-2,3-Dihydroxy-3-methylbutanoate + NADP+ <=> 3-Hydroxy-3-methyl-2-oxobutanoic acid + NADPH + H+ (R04440, EC 1.1.1.86). Catalysed by ketol-acid reductoisomerase: ilvC.
- Alternative to steps 2-3: (S)-2-Acetolactate => (R)-2,3-Dihydroxy-3-methylbutanoate. (R)-2,3-Dihydroxy-3-methylbutanoate + NADP+ <=> (S)-2-Acetolactate + NADPH + H+ (R04439, EC 1.1.1.86). Catalysed by ketol-acid reductoisomerase: ilvC.
4. (R)-2,3-Dihydroxy-3-methylbutanoate => 3-Methyl-2-oxobutanoic acid. (R)-2,3-Dihydroxy-3-methylbutanoate <=> 3-Methyl-2-oxobutanoic acid + H2O (R04441, EC 4.2.1.9). Catalysed by dihydroxy-acid dehydratase: ilvD (HGD76_04855).
5. 3-Methyl-2-oxobutanoic acid <=> L-Valine. L-Valine + 2-Oxoglutarate <=> 3-Methyl-2-oxobutanoic acid + L-Glutamate (R01214, EC 2.6.1.42). Catalysed by branched-chain amino acid aminotransferase: HGD76_14685.
6. New starting compound: 2-Oxobutanoate => (S)-2-Aceto-2-hydroxybutanoate. Pyruvate + 2-Oxobutanoate <=> (S)-2-Aceto-2-hydroxybutanoate + CO2 (R08648, EC 2.2.1.6). Catalysed by acetolactate synthase I/II/III large subunit: HGD76_12825, ilvB; acetolactate synthase I/III small subunit: ilvN.
7. (S)-2-Aceto-2-hydroxybutanoate <=> (R)-3-Hydroxy-3-methyl-2-oxopentanoate (R05069, EC 1.1.1.86). Catalysed by ketol-acid reductoisomerase: ilvC.
8. (R)-3-Hydroxy-3-methyl-2-oxopentanoate => (R)-2,3-Dihydroxy-3-methylpentanoate. (R)-2,3-Dihydroxy-3-methylpentanoate + NADP+ <=> (R)-3-Hydroxy-3-methyl-2-oxopentanoate + NADPH + H+ (R05068, EC 1.1.1.86). Catalysed by ketol-acid reductoisomerase: ilvC.
9. (R)-2,3-Dihydroxy-3-methylpentanoate => (S)-3-Methyl-2-oxopentanoic acid. (R)-2,3-Dihydroxy-3-methylpentanoate <=> (S)-3-Methyl-2-oxopentanoic acid + H2O (R05070, EC 4.2.1.9). Catalysed by dihydroxy-acid dehydratase: ilvD.
10. (S)-3-Methyl-2-oxopentanoic acid <=> L-Isoleucine. L-Isoleucine + 2-Oxoglutarate <=> (S)-3-Methyl-2-oxopentanoic acid + L-Glutamate (R02199, EC 2.6.1.42). Catalysed by branched-chain amino acid aminotransferase: HGD76_14685.

Reaction sequence 2:
1. Oxaloacetate + Acetyl-CoA => Citrate. Citrate + CoA <=> Acetyl-CoA + H2O + Oxaloacetate (R00351, EC 2.3.3.5). Catalysed by 2-methylcitrate synthase: HGD76_13750.
2. Citrate => Isocitrate. Citrate <=> cis-Aconitate + H2O (R01325, EC 4.2.1.3). Catalysed by aconitate hydratase 2 / 2-methylisocitrate dehydratase: acnB (HGD76_14605). Then: Isocitrate <=> cis-Aconitate + H2O (R01900, EC 4.2.1.3). Catalysed by aconitate hydratase 2 / 2-methylisocitrate dehydratase: acnB. Alternatively: Citrate <=> Isocitrate (R01324, EC 4.2.1.3). Catalysed by aconitate hydratase 2 / 2-methylisocitrate dehydratase: acnB.
3. Isocitrate => 2-Oxoglutarate. Isocitrate + NADP+ <=> Oxalosuccinate + NADPH + H+ (R01899, EC 1.1.1.42). Catalysed by isocitrate dehydrogenase: HGD76_04760. Then: Oxalosuccinate <=> 2-Oxoglutarate + CO2 (R00268, EC 1.1.1.42). Catalysed by isocitrate dehydrogenase: HGD76_04760. Alternatively: Isocitrate + NADP+ <=> 2-Oxoglutarate + CO2 + NADPH + H+ (R00267, EC 1.1.1.42). Catalysed by isocitrate dehydrogenase: HGD76_04760.

Reaction sequence 3:
1. L-Glutamate => N-Acetyl-L-glutamate. Acetyl-CoA + L-Glutamate <=> CoA + N-Acetyl-L-glutamate (R00259, EC 2.3.1.1). Catalysed by glutamate N-acetyltransferase / amino-acid N-acetyltransferase: argJ (HGD76_19280).
2. N-Acetyl-L-glutamate => N-Acetyl-L-glutamate 5-phosphate. ATP + N-Acetyl-L-glutamate <=> ADP + N-Acetyl-L-glutamate 5-phosphate (R02649, EC 2.7.2.8). Catalysed by acetylglutamate kinase: argB (HGD76_02795).
3. N-Acetyl-L-glutamate 5-phosphate => N-Acetyl-L-glutamate 5-semialdehyde. N-Acetyl-L-glutamate 5-semialdehyde + Orthophosphate + NADP+ <=> N-Acetyl-L-glutamate 5-phosphate + NADPH + H+ (R03443, EC 1.2.1.38). Catalysed by N-acetyl-gamma-glutamyl-phosphate reductase: HGD76_16225.
4. N-Acetyl-L-glutamate 5-semialdehyde => N-Acetylornithine. N-Acetylornithine + 2-Oxoglutarate <=> N-Acetyl-L-glutamate 5-semialdehyde + L-Glutamate (R02283, EC 2.6.1.11). Catalysed by acetylornithine/N-succinyldiaminopimelate aminotransferase: HGD76_05815.
5. N-Acetylornithine => L-Ornithine. N-Acetylornithine + L-Glutamate <=> L-Ornithine + N-Acetyl-L-glutamate (R02282, EC 2.3.1.35). Catalysed by glutamate N-acetyltransferase / amino-acid N-acetyltransferase: argJ.

Reaction sequence 4:
1. 3-Methyl-2-oxobutanoic acid + Acetyl-CoA => alpha-Isopropylmalate. alpha-Isopropylmalate + CoA <=> Acetyl-CoA + 3-Methyl-2-oxobutanoic acid + H2O (R01213, EC 2.3.3.13). Catalysed by 2-isopropylmalate synthase: HGD76_06890, cimA (HGD76_21835).
2. alpha-Isopropylmalate => (2R,3S)-3-Isopropylmalate. alpha-Isopropylmalate <=> 2-Isopropylmaleate + H2O (R03968, EC 4.2.1.33). Catalysed by 3-isopropylmalate/(R)-2-methylmalate dehydratase large subunit: leuC (HGD76_23425); 3-isopropylmalate/(R)-2-methylmalate dehydratase small subunit: leuD (HGD76_23430). Then: (2R,3S)-3-Isopropylmalate <=> 2-Isopropylmaleate + H2O (R04001, EC 4.2.1.33). Catalysed by 3-isopropylmalate/(R)-2-methylmalate dehydratase large subunit: leuC; 3-isopropylmalate/(R)-2-methylmalate dehydratase small subunit: leuD.
3. (2R,3S)-3-Isopropylmalate => 4-Methyl-2-oxopentanoate. (2R,3S)-3-Isopropylmalate + NAD+ <=> (2S)-2-Isopropyl-3-oxosuccinate + NADH + H+ (R04426, EC 1.1.1.85). Catalysed by 3-isopropylmalate dehydrogenase: leuB (HGD76_10925). Then: 4-Methyl-2-oxopentanoate + CO2 <=> (2S)-2-Isopropyl-3-oxosuccinate (R01652). Non-enzymatic.

Reaction sequence 5:
1. Pyruvate + Thiamin diphosphate => 2-(alpha-Hydroxyethyl)thiamine diphosphate. Pyruvate + Thiamin diphosphate <=> 2-(alpha-Hydroxyethyl)thiamine diphosphate + CO2 (R00014, EC 1.2.4.1, 2.2.1.6). Catalysed by pyruvate dehydrogenase E1 component subunit alpha: pdhA (HGD76_16795); pyruvate dehydrogenase E1 component subunit beta: HGD76_18795; acetolactate synthase I/II/III large subunit: HGD76_12825, ilvB; acetolactate synthase I/III small subunit: ilvN.
2. 2-(alpha-Hydroxyethyl)thiamine diphosphate + Enzyme N6-(lipoyl)lysine <=> [Dihydrolipoyllysine-residue acetyltransferase] S-acetyldihydrolipoyllysine + Thiamin diphosphate (R03270, EC 1.2.4.1). Catalysed by pyruvate dehydrogenase E1 component subunit alpha: pdhA; pyruvate dehydrogenase E1 component subunit beta: HGD76_18795.
3. [Dihydrolipoyllysine-residue acetyltransferase] S-acetyldihydrolipoyllysine => Acetyl-CoA + Enzyme N6-(dihydrolipoyl)lysine. Acetyl-CoA + Enzyme N6-(dihydrolipoyl)lysine <=> CoA + [Dihydrolipoyllysine-residue acetyltransferase] S-acetyldihydrolipoyllysine (R02569, EC 2.3.1.12). Catalysed by pyruvate dehydrogenase E2 component (dihydrolipoyllysine-residue acetyltransferase): HGD76_21620.
- Alternative to steps 1-3: Pyruvate => Acetyl-CoA. Pyruvate + CoA + NAD+ <=> Acetyl-CoA + CO2 + NADH + H+ (R00209, EC 1.2.1.104). Catalysed by pyruvate dehydrogenase E1 component subunit alpha: pdhA; pyruvate dehydrogenase E1 component subunit beta: HGD76_18795; dihydrolipoyl dehydrogenase: lpdA (HGD76_08140); pyruvate dehydrogenase E2 component (dihydrolipoyllysine-residue acetyltransferase): HGD76_21620. Alternatively: 2 Reduced ferredoxin + Acetyl-CoA + CO2 + 2 H+ <=> 2 Oxidized ferredoxin + Pyruvate + CoA (R01196, EC 1.2.7.1). Catalysed by pyruvate-ferredoxin/flavodoxin oxidoreductase: nifJ (HGD76_13395), nifJ (HGD76_17935). Alternatively: Pyruvate + CoA + Oxidized flavodoxin <=> Acetyl-CoA + CO2 + Reduced flavodoxin (R10866, EC 1.2.8.1). Catalysed by pyruvate-ferredoxin/flavodoxin oxidoreductase: nifJ.
4. Enzyme N6-(dihydrolipoyl)lysine => Enzyme N6-(lipoyl)lysine. Enzyme N6-(dihydrolipoyl)lysine + NAD+ <=> Enzyme N6-(lipoyl)lysine + NADH + H+ (R07618, EC 1.8.1.4). Catalysed by dihydrolipoyl dehydrogenase: lpdA.

Reaction sequence 6 (genes listed for only part of it):
1. Pyruvate => (R)-2-Methylmalate. Reaction R07399. No gene is listed for this step.
2. (R)-2-Methylmalate => 2-Methylmaleate. (R)-2-Methylmalate <=> 2-Methylmaleate + H2O (R03896, EC 4.2.1.35). Catalysed by 3-isopropylmalate/(R)-2-methylmalate dehydratase large subunit: leuC; 3-isopropylmalate/(R)-2-methylmalate dehydratase small subunit: leuD.
3. 2-Methylmaleate => D-erythro-3-Methylmalate. 2-Methylmaleate + H2O <=> D-erythro-3-Methylmalate (R03898, EC 4.2.1.35). Catalysed by 3-isopropylmalate/(R)-2-methylmalate dehydratase large subunit: leuC; 3-isopropylmalate/(R)-2-methylmalate dehydratase small subunit: leuD.
4. D-erythro-3-Methylmalate => 2-Oxobutanoate. 2-Oxobutanoate + CO2 + NADH + H+ <=> D-erythro-3-Methylmalate + NAD+ (R00994, EC 1.1.1.85). Catalysed by 3-isopropylmalate dehydrogenase: leuB.

Further reactions:
- L-Aspartate => 4-Phospho-L-aspartate. ATP + L-Aspartate <=> ADP + 4-Phospho-L-aspartate (R00480, EC 2.7.2.4). Catalysed by aspartate kinase: HGD76_06995.
- 4-Phospho-L-aspartate => L-Aspartate 4-semialdehyde. L-Aspartate 4-semialdehyde + Orthophosphate + NADP+ <=> 4-Phospho-L-aspartate + NADPH + H+ (R02291, EC 1.2.1.11). Catalysed by aspartate-semialdehyde dehydrogenase: HGD76_22445.
- Links 2-Oxoglutarate + L-Phenylalanine and L-Glutamate + Phenylpyruvate. L-Phenylalanine + 2-Oxoglutarate <=> Phenylpyruvate + L-Glutamate (R00694, EC 2.6.1.1). Catalysed by aspartate aminotransferase: HGD76_12800.
- Links 2-Oxoglutarate + L-Tyrosine and L-Glutamate + 3-(4-Hydroxyphenyl)pyruvate. L-Tyrosine + 2-Oxoglutarate <=> 3-(4-Hydroxyphenyl)pyruvate + L-Glutamate (R00734, EC 2.6.1.1). Catalysed by aspartate aminotransferase: HGD76_12800.
- 2-Oxoglutarate => Succinyl-CoA. 2-Oxoglutarate + CoA + NAD+ <=> Succinyl-CoA + CO2 + NADH + H+ (R08549, EC 1.2.1.105). Catalysed by dihydrolipoyl dehydrogenase: lpdA.
- 2-Oxoadipate => Glutaryl-CoA. 2-Oxoadipate + CoA + NAD+ <=> Glutaryl-CoA + CO2 + NADH + H+ (R01933, EC 1.2.1.-). Catalysed by dihydrolipoyl dehydrogenase: lpdA.
- 3-Methyl-2-oxobutanoic acid => 2-Methylpropanoyl-CoA. 3-Methyl-2-oxobutanoic acid + CoA + NAD+ <=> 2-Methylpropanoyl-CoA + CO2 + NADH + H+ (R01210, EC 1.2.1.25). Catalysed by dihydrolipoyl dehydrogenase: lpdA.
- 2-Oxobutanoate <=> (S)-2-Aminobutanoate. (S)-2-Aminobutanoate + 2-Oxoglutarate <=> 2-Oxobutanoate + L-Glutamate (R10991, EC 2.6.1.42). Catalysed by branched-chain amino acid aminotransferase: HGD76_14685.
- (S)-3-Methyl-2-oxopentanoic acid => (S)-2-Methylbutanoyl-CoA. (S)-3-Methyl-2-oxopentanoic acid + CoA + NAD+ <=> (S)-2-Methylbutanoyl-CoA + CO2 + NADH + H+ (R03171, EC 1.2.1.25). Catalysed by dihydrolipoyl dehydrogenase: lpdA.
- Oxaloacetate <=> L-Aspartate. L-Aspartate + 2-Oxoglutarate <=> Oxaloacetate + L-Glutamate (R00355, EC 2.6.1.1). Catalysed by aspartate aminotransferase: HGD76_12800.
- alpha-Isopropylmalate => (2R,3S)-3-Isopropylmalate. (2R,3S)-3-Isopropylmalate <=> alpha-Isopropylmalate (R10170, EC 4.2.1.33). Catalysed by 3-isopropylmalate/(R)-2-methylmalate dehydratase large subunit: leuC; 3-isopropylmalate/(R)-2-methylmalate dehydratase small subunit: leuD.
- (2R,3S)-3-Isopropylmalate => 4-Methyl-2-oxopentanoate. (2R,3S)-3-Isopropylmalate + NAD+ <=> 4-Methyl-2-oxopentanoate + CO2 + NADH + H+ (R10052, EC 1.1.1.85). Catalysed by 3-isopropylmalate dehydrogenase: leuB.
- 4-Methyl-2-oxopentanoate <=> L-Leucine. L-Leucine + 2-Oxoglutarate <=> 4-Methyl-2-oxopentanoate + L-Glutamate (R01090, EC 2.6.1.42). Catalysed by branched-chain amino acid aminotransferase: HGD76_14685.
- 4-Methyl-2-oxopentanoate => 3-Methylbutanoyl-CoA. 4-Methyl-2-oxopentanoate + CoA + NAD+ <=> 3-Methylbutanoyl-CoA + CO2 + NADH + H+ (R01651, EC 1.2.1.25). Catalysed by dihydrolipoyl dehydrogenase: lpdA.
- L-Alanine <=> Pyruvate. L-Alanine + Glyoxylate <=> Pyruvate + Glycine (R00369, EC 2.6.1.44). Catalysed by alanine-glyoxylate transaminase / serine-glyoxylate transaminase / serine-pyruvate transaminase: HGD76_19005.
- 2-(2'-Methylthio)ethylmalic acid <=> 3-(2'-Methylthio)ethylmalic acid (R08620, EC 4.2.1.170). Catalysed by 3-isopropylmalate/(R)-2-methylmalate dehydratase large subunit: leuC.
- Links 2-Oxo-5-methylthiopentanoic acid and Homomethionine. 2-Oxo-5-methylthiopentanoic acid + L-Amino acid <=> Homomethionine + 2-Oxo acid (R08622, EC 2.6.1.-). Catalysed by branched-chain amino acid aminotransferase: HGD76_14685.
- 2-(3'-Methylthio)propylmalic acid <=> 3-(3'-Methylthio)propylmalic acid (R08624, EC 4.2.1.170). Catalysed by 3-isopropylmalate/(R)-2-methylmalate dehydratase large subunit: leuC.
- Links 2-Oxo-6-methylthiohexanoic acid and Dihomomethionine. 2-Oxo-6-methylthiohexanoic acid + L-Amino acid <=> Dihomomethionine + 2-Oxo acid (R08626, EC 2.6.1.-). Catalysed by branched-chain amino acid aminotransferase: HGD76_14685.
- 2-(4'-Methylthio)butylmalic acid <=> 3-(4'-Methylthio)butylmalic acid (R08628, EC 4.2.1.170). Catalysed by 3-isopropylmalate/(R)-2-methylmalate dehydratase large subunit: leuC.
- 2-(5'-Methylthio)pentylmalic acid <=> 3-(5'-Methylthio)pentylmalic acid (R08634, EC 4.2.1.170). Catalysed by 3-isopropylmalate/(R)-2-methylmalate dehydratase large subunit: leuC.
- 2-(6'-Methylthio)hexylmalic acid <=> 3-(6'-Methylthio)hexylmalic acid (R08641, EC 4.2.1.170). Catalysed by 3-isopropylmalate/(R)-2-methylmalate dehydratase large subunit: leuC.
- 2-(7'-Methylthio)heptylmalic acid <=> 3-(7'-Methylthio)heptylmalic acid (R08645, EC 4.2.1.170). Catalysed by 3-isopropylmalate/(R)-2-methylmalate dehydratase large subunit: leuC.

This pathway is 2-Oxocarboxylic acid metabolism - Dolichospermum flos-aquae.
KEGG pathway dfs01210
Class: Pathway map

2-Oxocarboxylic acids, also called 2-oxo acids and alpha-keto acids, are the most elementary set of metabolites that includes pyruvate (2-oxopropanoate), 2-oxobutanoate, oxaloacetate (2-oxosuccinate) and 2-oxoglutarate. This diagram illustrates the architecture of chain extension and modification reaction modules for 2-oxocarboxylic acids. The chain extension module RM001 is a tricarboxylic pathway where acetyl-CoA derived carbon is used to extend the chain length by one. The chain modification modules RM002 (including RM032) and RM033, together with a reductive amination step (RC00006 or RC00036), generate basic and branched-chain amino acids, respectively. The modification module RM030 is used in the biosynthesis of glucosinolates, a class of plant secondary metabolites, for conversion to oxime followed by addition of thio-glucose moiety. Furthermore, the chain extension from 2-oxoadipate to 2-oxosuberate is followed by coenzyme B biosynthesis in methonogenic archaea.

Modules complete in this genome:
- Valine/isoleucine biosynthesis, pyruvate => valine / 2-oxobutanoate => isoleucine (M00019)
- Ornithine biosynthesis, glutamate => ornithine (M00028)
- Citrate cycle, first carbon oxidation, oxaloacetate => 2-oxoglutarate (M00010)
- Leucine biosynthesis, 2-oxoisovalerate => 2-oxoisocaproate (M00432)
- Pyruvate oxidation, pyruvate => acetyl-CoA (M00307)
